Model Exported from COBRA Toolbox (emilpaulitz/PCM): Histidine metabolism
Organism: an organism or community that the file does not name
8 reactions and 7 genes.

1. 1-(5-phospho-D-ribosyl)-ATP:diphosphate phospho-alpha-D-ribosyl-transferase, EC 2.4.2.17
   Diphosphate, Pyrophosphate + 1-(5-Phospho-D-ribosyl)-ATP <-> Adenosine 5-triphosphate + 6 H+, proton + 5-Phosphoribosyl 1-pyrophosphate  (chloroplast)
   Genes: ATTaz_0_1G18550 or ATTaz_0_1G51600
   Rhea 18473, 18474; KEGG R01071; MetaNetX MNXR153057

2. 5-Amino-2-oxopentanoate:2-oxoglutarate aminotransferase, EC 2.6.1.9
   alpha-Ketoglutarate, 2-Oxoglutarate + H+, proton + L-Histidinol phosphate <-> Glutamate + 3-(Imidazol-4-yl)-2-oxopropyl phosphate  (chloroplast)
   Genes: ATTaz_0_1G63380
   Rhea 23744, 23745; KEGG R03243; MetaNetX MNXR95852

3. L-histidinol-phosphate phosphohydrolase, EC 3.1.3.15
   H2O, water + L-Histidinol phosphate -> Orthophosphate + 2 H+, proton + L-histidinol  (chloroplast)
   Rhea 14465, 14466; KEGG R03013; MetaNetX MNXR100642

4. D-erythro-1-(Imidazol-4-yl)glycerol 3-phosphate hydro-lyase, EC 4.2.1.19
   D-erythro-1-(Imidazol-4-yl)glycerol 3-phosphate -> H2O, water + 3-(Imidazol-4-yl)-2-oxopropyl phosphate  (chloroplast)
   Genes: ATTaz_0_3G31680 or ATTaz_0_4G22090
   Rhea 11040, 11041; KEGG R03457; MetaNetX MNXR100813

5. Phosphoribosyl-ATP pyrophosphohydrolase, EC 3.6.1.31
   H2O, water + 1-(5-Phospho-D-ribosyl)-ATP -> Diphosphate, Pyrophosphate + 3 H+, proton + Phosphoribosyl-AMP  (chloroplast)
   Genes: ATTaz_0_1G38040
   Rhea 22828, 22829; KEGG R04035; MetaNetX MNXR146121

6. 1-(5-phospho-D-ribosyl)-AMP 1,6-hydrolase, EC 3.5.4.19
   H2O, water + Phosphoribosyl-AMP -> 5-(5-Phospho-D-ribosylaminoformimino)-1-(5-phosphoribosyl)-imidazole-4-carboxamide  (chloroplast)
   Genes: ATTaz_0_1G38040
   Rhea 20049, 20050; KEGG R04037; MetaNetX MNXR146119

7. N-(5'-phospho-D-ribosylformimino)-5-amino-1- (5''-phospho-D-ribosyl)-4-imidazolecarboxamide ketol-isomerase;, EC 5.3.1.16
   5-(5-Phospho-D-ribosylaminoformimino)-1-(5-phosphoribosyl)-imidazole-4-carboxamide -> N-(5'-Phospho-D-1'-ribulosylformimino)-5-amino-1-(5''-phospho-D-ribosyl)-4-imidazolecarboxamide  (chloroplast)
   Rhea 15469, 15470; KEGG R04640; MetaNetX MNXR103169

8. 5-[(5-phospho-1-deoxy-D-ribulos-1-ylamino)methylideneamino]-1-(5-phospho-beta-D-ribosyl)imidazole-4-carboxamide D-erythro-1-(imidazol-4-yl)glycerol 3-phosphate-lyase (L-glutamine-hydrolysing; 5-amino-1-(5-phospho-beta-D-ribosyl)imidazole-4-carboxamide-forming), EC 4.3.2.10
   Glutamine + N-(5'-Phospho-D-1'-ribulosylformimino)-5-amino-1-(5''-phospho-D-ribosyl)-4-imidazolecarboxamide -> Glutamate + 3 H+, proton + D-erythro-1-(Imidazol-4-yl)glycerol 3-phosphate + 5-amino-1-(5-phospho-D-ribosyl)imidazole-4-carboxamide  (chloroplast)
   Genes: ATTaz_0_4G34020
   Rhea 24793, 24794; KEGG R04558; MetaNetX MNXR188249

Genes: ATTaz_0_1G18550, ATTaz_0_1G51600, ATTaz_0_1G63380, ATTaz_0_3G31680, ATTaz_0_4G22090, ATTaz_0_1G38040, ATTaz_0_4G34020